Organism: Trabulsiella guamensis ATCC 49490
Category: Metabolite Pathway / Metabolic
Propagated by homology from SMP0002093

Description
NAD kinase is required for converting NAD to NADP in various organisms such as groups of archaea, eubacteria and eukaryotes. For example, NAD kinase has shown its important role for the growth in Salmonella enterica and the importance in E.coli. NADP can be converted back to NAD via facilitation of alkaline phosphatase with water (hydroxylation).

Pathway: NAD Phosphorylation and Dephosphorylation (SMP0357373)